One subsystem of SRR9275130.asm1 (Gibbons-Lab/2021_microbiome_course_data), a genome-scale metabolic model of an organism or community that the file does not name: 5 reactions and 4 genes.
The model file names no subsystems; reactions are grouped by the subsystem or pathway that their identifiers have in BiGG, VMH, KEGG or MetaCyc, so a group may be only a fragment of its pathway.

reaction | equation | compartment | EC | gene rule | PMID
GABA transport via ABC system  periplasm | 4-Aminobutanoate [periplasm] + ATP [cytosol] + H2O [cytosol] → 4-Aminobutanoate [cytosol] + ADP [cytosol] + H+ [cytosol] + Phosphate [cytosol] | several | - | k141_101_4 | -
Carnosine transport via ABC system  periplasm | ATP [cytosol] + L-Carnosine [periplasm] + H2O [cytosol] → ADP [cytosol] + L-Carnosine [cytosol] + H+ [cytosol] + Phosphate [cytosol] | several | - | - | -
Phenylacetaldehyde transport via ABC system  periplasm | ATP [cytosol] + H2O [cytosol] + Phenylacetaldehyde [periplasm] → ADP [cytosol] + H+ [cytosol] + Phenylacetaldehyde [cytosol] + Phosphate [cytosol] | several | - | k141_34_62 | -
Phenyl ethylamine transport via ABC system  periplasm | ATP [cytosol] + H2O [cytosol] + Phenethylamine [periplasm] → ADP [cytosol] + H+ [cytosol] + Phenethylamine [cytosol] + Phosphate [cytosol] | several | - | k141_34_62 | -
Siroheme transport via ABC system  periplasm to cytosol | ATP [cytosol] + H2O [cytosol] + Siroheme [periplasm] → ADP [cytosol] + H+ [cytosol] + Phosphate [cytosol] + Siroheme [cytosol] | several | - | k141_184_1 and k141_304_4 | -

Genes: k141_101_4, k141_34_62, k141_184_1, k141_304_4

Subsystem: Transport, ABC system